blankName (saracardoso/Metabolic_Models): Fatty acid elongation (odd-chain)
Organism: Homo sapiens
12 reactions and 15 genes.

reaction | equation | compartment | EC | gene rule | PMID
MAR02259 | H+ + heptadecanoyl-CoA + malonyl-CoA → 3-oxononadecanoyl-CoA + CO2 + CoA | cytosol | 2.3.1.199 | ELOVL5 or ELOVL1 or ELOVL4 or ELOVL3 or ELOVL7 or ELOVL6 or ELOVL2 | 10479480
MAR02260 | 3-oxononadecanoyl-CoA + H+ + NADPH → 3-hydroxynonadecanoyl-CoA + NADP+ | cytosol | 1.1.1.330 | HSD17B12 | 10479480
MAR02261 | 3-hydroxynonadecanoyl-CoA → (2E)-nonadecenoyl-CoA + H2O | cytosol | 4.2.1.134 | HACD3 or HIGD2A or HACD1 or HACD4 or HACD2 | 10479480
MAR02262 | (2E)-nonadecenoyl-CoA + H+ + NADPH → NADP+ + nonadecanoyl-CoA | cytosol | 1.3.1.93 | TECR or TECRL | 10479480
MAR02263 | H+ + malonyl-CoA + nonadecanoyl-CoA → 3-oxoheneicosanoyl-CoA + CO2 + CoA | cytosol | 2.3.1.199 | ELOVL5 or ELOVL1 or ELOVL4 or ELOVL3 or ELOVL7 or ELOVL6 or ELOVL2 | 10479480
MAR02264 | 3-oxoheneicosanoyl-CoA + H+ + NADPH → 3-hydroxyheneicosanoyl-CoA + NADP+ | cytosol | 1.1.1.330 | HSD17B12 | 10479480
MAR02265 | 3-hydroxyheneicosanoyl-CoA → (2E)-heneicosenoyl-CoA + H2O | cytosol | 4.2.1.134 | HACD3 or HIGD2A or HACD1 or HACD4 or HACD2 | 10479480
MAR02266 | (2E)-heneicosenoyl-CoA + H+ + NADPH → heneicosanoyl-CoA + NADP+ | cytosol | 1.3.1.93 | TECR or TECRL | 10479480
MAR02267 | H+ + heneicosanoyl-CoA + malonyl-CoA → 3-oxotricosanoyl-CoA + CO2 + CoA | cytosol | 2.3.1.199 | ELOVL5 or ELOVL1 or ELOVL4 or ELOVL3 or ELOVL7 or ELOVL6 or ELOVL2 | 10479480
MAR02268 | 3-oxotricosanoyl-CoA + H+ + NADPH → 3-hydroxytricosanoyl-CoA + NADP+ | cytosol | 1.1.1.330 | HSD17B12 | 10479480
MAR02269 | 3-hydroxytricosanoyl-CoA → (2E)-tricosenoyl-CoA + H2O | cytosol | 4.2.1.134 | HACD3 or HIGD2A or HACD1 or HACD4 or HACD2 | 10479480
MAR02270 | (2E)-tricosenoyl-CoA + H+ + NADPH → NADP+ + tricosanoyl-CoA | cytosol | 1.3.1.93 | TECR | 10479480

Genes: ELOVL5, ELOVL1, ELOVL4, ELOVL3, ELOVL7, ELOVL6, ELOVL2, HSD17B12, HACD3, HIGD2A, HACD1, HACD4, HACD2, TECR, TECRL